One subsystem of gapped_model (csiro/PLUM), a genome-scale metabolic model of Pseudomonas aeruginosa PAO1: 5 reactions and 6 genes.
The model file names no subsystems; reactions are grouped by the subsystem or pathway that their identifiers have in BiGG, VMH, KEGG or MetaCyc, so a group may be only a fragment of its pathway.

1. malate synthase, EC 2.3.3.9
   Acetyl-CoA + Glyoxylate + H2O -> CoA + H+ + L-Malate  (cytosol)
   Genes: glcB [PA0482]

2. malic enzyme (NADP), EC 1.1.1.40
   L-Malate + NADP+ -> CO2 + NADPH + Pyruvate  (cytosol)
   Genes: PA5046 or PA3471

3. inorganic diphosphatase, EC 3.6.1.1
   H2O + Diphosphate -> H+ + 2 Phosphate  (cytosol)
   Genes: ppa [PA4031]

4. phosphoenolpyruvate carboxylase, EC 4.1.1.31
   CO2 + H2O + Phosphoenolpyruvate -> H+ + Oxaloacetate + Phosphate  (cytosol)
   Genes: ppc [PA3687]

5. phosphoenolpyruvate carboxykinase, EC 4.1.1.49
   ATP + Oxaloacetate -> ADP + CO2 + Phosphoenolpyruvate  (cytosol)
   Genes: pckA [PA5192]

Subsystem: Anaplerotic Reactions